One subsystem of AGORA2 Streptococcus agalactiae CCUG 37742, a genome-scale metabolic model of Streptococcus agalactiae CCUG 37742, version 2.01: 13 reactions and 15 genes.

1. 3,4-Dihydroxy-2-butanone-4-phosphate synthase, EC 4.1.99.12
   D-ribulose 5-phosphate(2-) → 3,4-dihydroxy-2-butanone 4-phosphate + Formate + H+  (cytosol)
   Genes: 1154814.3.2062_6.peg

2. riboflavin synthase, EC 2.5.1.9
   4-(1-D-Ribitylamino)-5-aminouracil + 3,4-dihydroxy-2-butanone 4-phosphate → 6,7-Dimethyl-8-(1-D-ribityl)lumazine + 2 H2O + phosphate  (cytosol)
   Genes: 1154814.3.2061_8.peg

3. riboflavin synthase, EC 2.5.1.9
   2 6,7-Dimethyl-8-(1-D-ribityl)lumazine → 4-(1-D-Ribitylamino)-5-aminouracil + Riboflavin  (cytosol)
   Genes: 1154814.3.2063_10.peg

4. Riboflavin Kinase, EC 2.7.1.26
   ATP + Riboflavin → ADP + FMN + H+  (cytosol)
   Genes: 1154814.3.448_19_17.peg

5. FMN Adenylyltransferase, EC 2.7.7.2
   ATP + FMN + H+ → FAD + Diphosphate  (cytosol)
   Genes: 1154814.3.448_19_17.peg

6. FMN reductase, EC 1.5.1.29
   FMN + H+ + NADH → Reduced FMN + NAD+  (cytosol)
   Genes: WP_000766630.1 or QOR44_RS05410 [WP_000673640.1]

7. diaminohydroxyphosphoribosylaminopryrimidine deaminase (25drapp), EC 3.5.4.26
   2,5-Diamino-6-(ribosylamino)-4-(3H)-pyrimidinone 5-phosphate + H2O + H+ → 5-Amino-6-(5-phosphoribosylamino)uracil + Ammonium  (cytosol)
   Genes: 1154814.3."2064_2_5.peg or 1154814.3.2065_2_5".peg

8. 5-amino-6-(5-phosphoribosylamino)uracil reductase, EC 1.1.1.193
   5-Amino-6-(5-phosphoribosylamino)uracil + H+ + NADPH → 5-Amino-6-(5-phosphoribitylamino)uracil + NADP+  (cytosol)
   Genes: 1154814.3."2064_2_5.peg or 1154814.3.2065_2_5".peg

9. pyrimidine phosphatase, EC 3.1.3.-
   5-Amino-6-(5-phosphoribitylamino)uracil + H2O → 4-(1-D-Ribitylamino)-5-aminouracil + phosphate  (cytosol)

10. GTP cyclohydrolase II, EC 3.5.4.25
   GTP + 3 H2O → 2,5-Diamino-6-hydroxy-4-(5-phosphoribosylamino)-pyrimidine + Formate + 2 H+ + Diphosphate  (cytosol)
   Genes: 1154814.3.2062_6.peg

11. diaminohydroxyphosphoribosylaminopyrimidine deaminase, EC 3.5.4.26
   2,5-Diamino-6-hydroxy-4-(5-phosphoribosylamino)-pyrimidine + H2O + H+ → 5-Amino-6-(5-phosphoribosylamino)uracil + Ammonium  (cytosol)

12. GTP diphosphokinase, EC 2.7.6.5
   ATP + GTP → AMP + Guanosine 3-diphosphate 5-triphosphate + H+  (cytosol)
   Genes: SAG0065_RS116000 or (SAG0065_RS118555 or WP_000061344.1 or QOR44_RS09180 [WP_000237872.1] or SAG0065_RS114170 or WP_000449644.1)

13. 5-Nucleotidase (dTMP), EC 3.1.3.35, 3.1.3.5, 3.1.3.89
   H2O + NMN → phosphate + N-Ribosylnicotinamide  (cytosol)
   Genes: SAG0065_RS118535

Subsystem: Vitamin B2 metabolism